28026.1097 (emmamglass/ProbioticsAndWomensHealth): Propanoate metabolism
Organism: Bifidobacterium pseudocatenulatum
5 reactions and 6 genes.
The model file names no subsystems; reactions are grouped by the subsystem or pathway that their identifiers have in BiGG, VMH, KEGG or MetaCyc, so a group may be only a fragment of its pathway.
Gene identifiers with a prefix, such as bpsc:BBPC_0429, appear to be sequence matches in KEGG and can belong to other species.

1. Propane-1,2-diol:NAD+ oxidoreductase, EC 1.1.1.77
   1,2-Propanediol + NAD <-> L-Lactaldehyde + NADH + H+  (cytosol)
   Genes: bpsc:BBPC_0429

2. 2-Hydroxybutyrate:NAD+ oxidoreductase, EC 1.1.1.27
   2-Hydroxybutyrate + NAD <-> NADH + H+ + 2-Oxobutyrate  (cytosol)
   Genes: bpsc:BBPC_0011 or bka:AH68_07475

3. 2-Oxobutanoate formate lyase, EC 2.3.1.-, 2.3.1.54
   CoA + 2-Oxobutyrate <-> Formate + Propionyl-CoA  (cytosol)
   Genes: bpsc:BBPC_1111

4. PTAALT-RXN, EC 2.3.1.-, 2.3.1.222, 2.3.1.8
   Phosphate + Propionyl-CoA <-> CoA + Propionyl phosphate  (cytosol)
   Genes: bka:AH68_04160

5. ATP:propanoate phosphotransferase, EC 2.7.2.1, 2.7.2.15
   Propionate + ATP <-> Propionyl phosphate + ADP  (cytosol)
   Genes: bpsc:BBPC_0786